L-histidine degradation I in an organism or community that the file does not name
Subsystem of metacyc_16_0_correct_with_REVERSE (sthiele/pyasp), a genome-scale metabolic model of an organism or community that the file does not name. It holds 4 reactions.
The model file names no subsystems; reactions are grouped by the subsystem or pathway that their identifiers have in BiGG, VMH, KEGG or MetaCyc, so a group may be only a fragment of its pathway.

reaction | equation | compartment | EC | gene rule | PMID
L-Histidine ammonia-lyase | L-histidine: C6H9N3O2 → H+: H + ammonia: H3N + urocanate: C6H5N2O2 | CCO-CYTOSOL | - | - | -
4-imidazolone-5-propanoate amidohydrolase | H+: H + 4-imidazolone-5-propionate: C6H6N2O3 + H2O: H2O → N-formimino-L-glutamate: C6H9N2O4 | CCO-CYTOSOL | - | - | -
N-Formimino-L-glutamate formiminohydrolase | H2O: H2O + N-formimino-L-glutamate: C6H9N2O4 → L-glutamate: C5H8NO4 + formamide: CH3NO | CCO-CYTOSOL | - | - | -
4,5-Dihydro-4-oxo-5-imidazolepropanoate hydro-lyase | urocanate: C6H5N2O2 + H2O: H2O → H+: H + 4-imidazolone-5-propionate: C6H6N2O3 | CCO-CYTOSOL | - | - | -